Methylglyoxal Metabolism in Roseobacter litoralis
Subsystem of Roseobacter-litoralis-strain-B14 (27410/27410-2020-group-project-group11_-roseobacter), a genome-scale metabolic model of Roseobacter litoralis. It holds 4 reactions and 5 genes.
The model file names no subsystems; reactions are grouped by the subsystem or pathway that their identifiers have in BiGG, VMH, KEGG or MetaCyc, so a group may be only a fragment of its pathway.

1. Methylglyoxal synthase, EC 4.2.3.3
   Dihydroxyacetone phosphate => Methylglyoxal + Phosphate  (cytosol)
   Genes: none (spontaneous)

2. Aldose reductase (methylglyoxal), EC 1.1.1.-
   H+ + Methylglyoxal + NADPH => Acetol + NADP+  (cytosol)
   Genes: WP_187429349.1 or WP_187429855.1 or WP_187430323.1

3. Lactoylglutathione lyase, EC 4.4.1.5
   Reduced glutathione + Methylglyoxal => (R)-S-Lactoylglutathione  (cytosol)
   Genes: WP_187431842.1

4. Hydroxyacylglutathione hydrolase, EC 3.1.2.6
   H2O + (R)-S-Lactoylglutathione => Reduced glutathione + H+ + D-Lactate  (cytosol)
   Genes: WP_187429864.1

Genes: WP_187429349.1, WP_187429855.1, WP_187430323.1, WP_187429864.1, WP_187431842.1